Escherichia_50 (cgj-tang/MAMBO_MCMC_run): Propanoate metabolism
Organism: an organism or community that the file does not name
14 reactions and 20 genes.
The model file names no subsystems; reactions are grouped by the subsystem or pathway that their identifiers have in BiGG, VMH, KEGG or MetaCyc, so a group may be only a fragment of its pathway.

- Methylisocitrate <=> H2O + cis-2-Methylaconitate in the cytosol_0. (2S,3R)-3-Hydroxybutane-1,2,3-tricarboxylate hydro-lyase (EC 4.2.1.99), encoded by kb|g.3211.peg.744.
- 2-Methylcitrate <=> H2O + cis-2-Methylaconitate in the cytosol_0. 2-Hydroxybutane-1,2,3-tricarboxylate hydro-lyase (EC 4.2.1.79), encoded by kb|g.3211.peg.5275.
- Acetate + Acetoacetyl-CoA <=> Acetyl-CoA + Acetoacetate in the cytosol_0. Acetoacetyl-CoA:acetate CoA-transferase (EC 2.8.3.-, 2.8.3.8), encoded by (kb|g.3211.peg.1740) and ((kb|g.3211.peg.1890) or (kb|g.3211.peg.2176)).
- Glycerone-phosphate => Phosphate + H+ + 2-Oxopropanal in the cytosol_0. Glycerone-phosphate phospho-lyase (EC 4.2.3.3), encoded by kb|g.3211.peg.605.
- CoA + Propionyladenylate => AMP + Propionyl-CoA in the cytosol_0. Propinol adenylate:CoA ligase (AMP-forming) (EC 6.2.1.1, 6.2.1.17), encoded by kb|g.3211.peg.3699.
- ATP + CoA + Propionate <=> ADP + Phosphate + Propionyl-CoA in the cytosol_0. Propanoate:CoA ligase (ADP-forming) (EC 6.2.1.13), encoded by (kb|g.3211.peg.521) and (kb|g.3211.peg.3699).
- Phosphate + H+ + Propionyl-CoA <=> CoA + Propionyl phosphate in the cytosol_0. acetyl-CoA:phosphate acetyltransferase (EC 2.3.1.-, 2.3.1.222, 2.3.1.8), encoded by kb|g.3211.peg.579.
- ATP + H+ + Propionate <=> ADP + Propionyl phosphate in the cytosol_0. ATP:acetate phosphotransferase (EC 2.7.2.1, 2.7.2.15), encoded by ((kb|g.3211.peg.0) or (kb|g.3211.peg.1666)) or (kb|g.3211.peg.1666).
- CoA + 2-Oxobutyrate <=> Formate + Propionyl-CoA in the cytosol_0. Acetyl-CoA:formate C-acetyltransferase (EC 2.3.1.-, 2.3.1.54), encoded by ((kb|g.3211.peg.1116) or (kb|g.3211.peg.2924) or (kb|g.3211.peg.424) or (kb|g.3211.peg.1503) or (kb|g.3211.peg.1163)) or (kb|g.3211.peg.1503).
- H2O + Oxaloacetate + Propionyl-CoA => CoA + H+ + 2-Methylcitrate in the cytosol_0. 2-Methylcitrate oxaloacetate-lyase (EC 2.3.3.5, 4.1.3.31), encoded by kb|g.3211.peg.5316.
- PPi + Propionyladenylate => ATP + H+ + Propionate in the cytosol_0. Propanoate:CoA ligase (AMP-forming) (EC 6.2.1.1, 6.2.1.17), encoded by kb|g.3211.peg.3699.
- H+ + D-methylmalonyl-CoA => CO2 + Propionyl-CoA in the cytosol_0. (S)-2-Methyl-3-oxopropanoyl-CoA carboxy-lyase (EC 4.1.1.41, 4.1.1.94, 7.2.4.3), encoded by kb|g.3211.peg.2488.
- Methylisocitrate <=> Pyruvate + Succinate in the cytosol_0. (2S,3R)-3-Hydroxybutane-1,2,3-tricarboxylate pyruvate-lyase (EC 4.1.3.30), encoded by kb|g.3211.peg.3844.
- NAD + 1,2-Propanediol <=> NADH + H+ + L-Lactaldehyde in the cytosol_0. Propane-1,2-diol:NAD+ oxidoreductase (EC 1.1.1.77), encoded by kb|g.3211.peg.2880.